Biosynthesis of cofactors - Chryseobacterium oryzae
KEGG pathway corz01240
Organism: Chryseobacterium oryzae (Prokaryotes > Bacteria > Bacteroidota > Chryseobacterium)
Derived from the reference map by orthology, which does not show that the pathway is active here.
Class: Pathway map

Heme biosynthesis, plants and bacteria, glutamate => heme (module M00121, complete in this genome):
(1) L-Glutamate => L-Glutamyl-tRNA(Glu). tRNA(Glu) + L-Glutamate + ATP <=> L-Glutamyl-tRNA(Glu) + Diphosphate + AMP (R05578, EC 6.1.1.17, 6.1.1.24). Catalysed by glutamyl-tRNA synthetase: gltX (MTP08_01600).
(2) L-Glutamyl-tRNA(Glu) => (S)-4-Amino-5-oxopentanoate. L-Glutamyl-tRNA(Glu) + NADPH + H+ <=> (S)-4-Amino-5-oxopentanoate + tRNA(Glu) + NADP+ (R04109, EC 1.2.1.70). Catalysed by glutamyl-tRNA reductase: hemA (MTP08_00615).
(3) (S)-4-Amino-5-oxopentanoate => 5-Aminolevulinate. 5-Aminolevulinate <=> (S)-4-Amino-5-oxopentanoate (R02272, EC 5.4.3.8). Catalysed by glutamate-1-semialdehyde 2,1-aminomutase: hemL (MTP08_09210).
(4) 5-Aminolevulinate => Porphobilinogen. 2 5-Aminolevulinate <=> Porphobilinogen + 2 H2O (R00036, EC 4.2.1.24). Catalysed by porphobilinogen synthase: hemB (MTP08_08970).
(5) Porphobilinogen => Hydroxymethylbilane. 4 Porphobilinogen + H2O <=> Hydroxymethylbilane + 4 Ammonia (R00084, EC 2.5.1.61). Catalysed by hydroxymethylbilane synthase: hemC (MTP08_00610).
(6) Hydroxymethylbilane => Uroporphyrinogen III. Hydroxymethylbilane <=> Uroporphyrinogen III + H2O (R03165, EC 4.2.1.75). Catalysed by uroporphyrinogen-III synthase: MTP08_00595, MTP08_12960.
(7) Uroporphyrinogen III => Coproporphyrinogen III. Uroporphyrinogen III <=> Coproporphyrinogen III + 4 CO2 (R03197, EC 4.1.1.37). Catalysed by uroporphyrinogen decarboxylase: hemE (MTP08_00590).
(8) Coproporphyrinogen III => Protoporphyrinogen IX. Coproporphyrinogen III + 2 S-Adenosyl-L-methionine <=> Protoporphyrinogen IX + 2 CO2 + 2 L-Methionine + 2 5'-Deoxyadenosine (R06895, EC 1.3.98.3). Catalysed by oxygen-independent coproporphyrinogen III oxidase: hemN (MTP08_07360).
(9) Protoporphyrinogen IX => Protoporphyrin. Protoporphyrinogen IX + 3 Acceptor <=> Protoporphyrin + 3 Reduced acceptor (R12605, EC 1.3.99.-). Catalysed by protoporphyrinogen IX oxidase: MTP08_08525.
(10) Protoporphyrin => Heme. Protoporphyrin + Fe2+ <=> Heme + 2 H+ (R00310, EC 4.98.1.1). Catalysed by protoporphyrin/coproporphyrin ferrochelatase: hemH (MTP08_03065).

Pyrimidine ribonucleotide biosynthesis, UMP => UDP/UTP,CDP/CTP (module M00052, complete in this genome):
(1) UMP <=> UDP. ATP + UMP <=> ADP + UDP (R00158, EC 2.7.4.22). Catalysed by uridylate kinase: pyrH (MTP08_06410).
(2) UDP <=> UTP. ATP + UDP <=> ADP + UTP (R00156, EC 2.7.4.6). Catalysed by nucleoside-diphosphate kinase: MTP08_06710.
(3) UTP => CTP. ATP + UTP + Ammonia <=> ADP + Orthophosphate + CTP (R00571, EC 6.3.4.2). Catalysed by CTP synthase: MTP08_01230. Alternatively: ATP + UTP + L-Glutamine + H2O <=> ADP + Orthophosphate + CTP + L-Glutamate (R00573, EC 6.3.4.2). Catalysed by CTP synthase: MTP08_01230.
(4) CTP <=> CDP. ATP + CDP <=> ADP + CTP (R00570, EC 2.7.4.6). Catalysed by nucleoside-diphosphate kinase: MTP08_06710.

NAD biosynthesis, aspartate => quinolinate => NAD (module M00115, complete in this genome):
(1) L-Aspartate => Iminoaspartate. L-Aspartate + Oxygen <=> Iminoaspartate + Hydrogen peroxide (R00481, EC 1.4.3.16). Catalysed by L-aspartate oxidase: nadB (MTP08_12770).
(2) Iminoaspartate => Quinolinate. Quinolinate + 2 H2O + Orthophosphate <=> Iminoaspartate + Glycerone phosphate (R04292, EC 2.5.1.72). Catalysed by quinolinate synthase: nadA (MTP08_04105).
(3) Quinolinate => Nicotinate D-ribonucleotide. Nicotinate D-ribonucleotide + Diphosphate + CO2 <=> Quinolinate + 5-Phospho-alpha-D-ribose 1-diphosphate (R03348, EC 2.4.2.19). Catalysed by nicotinate-nucleotide pyrophosphorylase (carboxylating): nadC (MTP08_12775).
(4) Nicotinate D-ribonucleotide => Deamino-NAD+. ATP + Nicotinate D-ribonucleotide <=> Diphosphate + Deamino-NAD+ (R03005, EC 2.7.7.18). Catalysed by nicotinate-nucleotide adenylyltransferase: nadD (MTP08_02220).
(5) Deamino-NAD+ => NAD+. ATP + Deamino-NAD+ + Ammonia <=> AMP + Diphosphate + NAD+ (R00189, EC 6.3.1.5). Catalysed by NAD+ synthase: nadE (MTP08_08965).

Coenzyme A biosynthesis, pantothenate => CoA (module M00120, complete in this genome):
(1) Pantothenate => D-4'-Phosphopantothenate. ATP + Pantothenate <=> ADP + D-4'-Phosphopantothenate (R03018, EC 2.7.1.33). Catalysed by type III pantothenate kinase: MTP08_00210.
(2) D-4'-Phosphopantothenate => (R)-4'-Phosphopantothenoyl-L-cysteine. CTP + D-4'-Phosphopantothenate + L-Cysteine <=> CMP + Diphosphate + (R)-4'-Phosphopantothenoyl-L-cysteine (R04231, EC 6.3.2.5). Catalysed by phosphopantothenoylcysteine decarboxylase / phosphopantothenate---cysteine ligase: coaBC (MTP08_00840).
(3) (R)-4'-Phosphopantothenoyl-L-cysteine => Pantetheine 4'-phosphate. (R)-4'-Phosphopantothenoyl-L-cysteine <=> Pantetheine 4'-phosphate + CO2 (R03269, EC 4.1.1.36). Catalysed by phosphopantothenoylcysteine decarboxylase / phosphopantothenate---cysteine ligase: coaBC.
(4) Pantetheine 4'-phosphate => Dephospho-CoA. ATP + Pantetheine 4'-phosphate <=> Diphosphate + Dephospho-CoA (R03035, EC 2.7.7.3). Catalysed by pantetheine-phosphate adenylyltransferase: coaD (MTP08_02435).
(5) Dephospho-CoA => CoA. ATP + Dephospho-CoA <=> ADP + CoA (R00130, EC 2.7.1.24). Catalysed by dephospho-CoA kinase: coaE (MTP08_11645).

Adenine ribonucleotide biosynthesis, IMP => ADP,ATP (module M00049, complete in this genome):
(1) IMP => N6-(1,2-Dicarboxyethyl)-AMP. GTP + IMP + L-Aspartate <=> GDP + Orthophosphate + N6-(1,2-Dicarboxyethyl)-AMP (R01135, EC 6.3.4.4). Catalysed by adenylosuccinate synthase: MTP08_11325.
(2) N6-(1,2-Dicarboxyethyl)-AMP => AMP. N6-(1,2-Dicarboxyethyl)-AMP <=> Fumarate + AMP (R01083, EC 4.3.2.2). Catalysed by adenylosuccinate lyase: purB (MTP08_04975).
(3) AMP => ADP. ATP + AMP <=> 2 ADP (R00127, EC 2.7.4.3). Catalysed by adenylate kinase: MTP08_08835.
(4) ADP => ATP. ATP + NDP <=> ADP + Nucleoside triphosphate (R00331, EC 2.7.4.6). Catalysed by nucleoside-diphosphate kinase: MTP08_06710.

Lipoic acid biosynthesis, plants and bacteria, octanoyl-ACP => dihydrolipoyl-E2/H (module M00881, complete in this genome):
(1) Octanoyl-[acp] => [Lipoyl-carrier protein E2]-N6-octanoyl-L-lysine. Octanoyl-[acp] + Lipoyl-carrier protein E2 <=> [Lipoyl-carrier protein E2]-N6-octanoyl-L-lysine + Acyl-carrier protein (R12427, EC 2.3.1.181). Catalysed by lipoyl(octanoyl) transferase: lipB (MTP08_04645).
(2) [Lipoyl-carrier protein E2]-N6-octanoyl-L-lysine => Enzyme N6-(dihydrolipoyl)lysine. [Lipoyl-carrier protein E2]-N6-octanoyl-L-lysine + [Fe-S] cluster scaffold protein carrying a [4Fe-4S]2+ cluster + 2 S-Adenosyl-L-methionine + 2 Reduced [2Fe-2S] ferredoxin + 8 H+ <=> Enzyme N6-(dihydrolipoyl)lysine + [Fe-S] cluster scaffold protein + 2 Hydrogen sulfide + 4 Fe2+ + 2 L-Methionine + 2 5'-Deoxyadenosine + 2 Oxidized [2Fe-2S] ferredoxin (R12423, EC 2.8.1.8). Catalysed by lipoyl synthase: lipA (MTP08_08445).
(3) From the substrate of step 1: Octanoyl-[acp] => [Glycine cleavage system H]-N6-octanoyl-L-lysine. Octanoyl-[acp] + Glycine cleavage system H <=> [Glycine cleavage system H]-N6-octanoyl-L-lysine + Acyl-carrier protein (R12428, EC 2.3.1.181). Catalysed by lipoyl(octanoyl) transferase: lipB.
(4) [Glycine cleavage system H]-N6-octanoyl-L-lysine => Dihydrolipoylprotein. [Glycine cleavage system H]-N6-octanoyl-L-lysine + [Fe-S] cluster scaffold protein carrying a [4Fe-4S]2+ cluster + 2 S-Adenosyl-L-methionine + 2 Reduced [2Fe-2S] ferredoxin + 8 H+ <=> Dihydrolipoylprotein + [Fe-S] cluster scaffold protein + 2 Hydrogen sulfide + 4 Fe2+ + 2 L-Methionine + 2 5'-Deoxyadenosine + 2 Oxidized [2Fe-2S] ferredoxin (R12424, EC 2.8.1.8). Catalysed by lipoyl synthase: lipA.

Riboflavin biosynthesis, plants and bacteria, GTP => riboflavin/FMN/FAD (module M00125, partly present):
(1) GTP => 2,5-Diamino-6-(5-phospho-D-ribosylamino)pyrimidin-4(3H)-one. GTP + 4 H2O <=> Formate + 2,5-Diamino-6-(5-phospho-D-ribosylamino)pyrimidin-4(3H)-one + 2 Orthophosphate (R00425, EC 3.5.4.25). Catalysed by GTP cyclohydrolase II: ribA (MTP08_02185); 3,4-dihydroxy 2-butanone 4-phosphate synthase / GTP cyclohydrolase II: ribB (MTP08_09165).
(2) 2,5-Diamino-6-(5-phospho-D-ribosylamino)pyrimidin-4(3H)-one => 5-Amino-6-(5'-phosphoribosylamino)uracil. 2,5-Diamino-6-(5-phospho-D-ribosylamino)pyrimidin-4(3H)-one + H2O <=> 5-Amino-6-(5'-phosphoribosylamino)uracil + Ammonia (R03459, EC 3.5.4.26). Catalysed by diaminohydroxyphosphoribosylaminopyrimidine deaminase / 5-amino-6-(5-phosphoribosylamino)uracil reductase: ribD (MTP08_02590).
(3) 5-Amino-6-(5'-phosphoribosylamino)uracil => 5-Amino-6-(5'-phospho-D-ribitylamino)uracil. 5-Amino-6-(5'-phospho-D-ribitylamino)uracil + NADP+ <=> 5-Amino-6-(5'-phosphoribosylamino)uracil + NADPH + H+ (R03458, EC 1.1.1.193). Catalysed by diaminohydroxyphosphoribosylaminopyrimidine deaminase / 5-amino-6-(5-phosphoribosylamino)uracil reductase: ribD.
(4) 5-Amino-6-(5'-phospho-D-ribitylamino)uracil => 5-Amino-6-(1-D-ribitylamino)uracil. Reaction R07280. No gene is listed for this step.
(5) New starting compound: D-Ribulose 5-phosphate => L-3,4-Dihydroxybutan-2-one 4-phosphate. D-Ribulose 5-phosphate <=> L-3,4-Dihydroxybutan-2-one 4-phosphate + Formate (R07281, EC 4.1.99.12). Catalysed by 3,4-dihydroxy 2-butanone 4-phosphate synthase / GTP cyclohydrolase II: ribB.
(6) 5-Amino-6-(1-D-ribitylamino)uracil + L-3,4-Dihydroxybutan-2-one 4-phosphate => 6,7-Dimethyl-8-(D-ribityl)lumazine. 5-Amino-6-(1-D-ribitylamino)uracil + L-3,4-Dihydroxybutan-2-one 4-phosphate <=> 6,7-Dimethyl-8-(D-ribityl)lumazine + 2 H2O + Orthophosphate (R04457, EC 2.5.1.78). Catalysed by 6,7-dimethyl-8-ribityllumazine synthase: ribH (MTP08_00570).
(7) 6,7-Dimethyl-8-(D-ribityl)lumazine => Riboflavin. 2 6,7-Dimethyl-8-(D-ribityl)lumazine <=> Riboflavin + 5-Amino-6-(1-D-ribitylamino)uracil (R00066, EC 2.5.1.9). Catalysed by riboflavin synthase: MTP08_01505.
(8) Riboflavin => FMN. ATP + Riboflavin <=> ADP + FMN (R00549, EC 2.7.1.26). Catalysed by riboflavin kinase / FMN adenylyltransferase: MTP08_06330.
(9) FMN => FAD. ATP + FMN <=> Diphosphate + FAD (R00161, EC 2.7.7.2). Catalysed by riboflavin kinase / FMN adenylyltransferase: MTP08_06330.

Pimeloyl-ACP biosynthesis, BioC-BioH pathway, malonyl-ACP => pimeloyl-ACP (module M00572, partly present):
(1) Malonyl-[acyl-carrier protein] => Malonyl-[acp] methyl ester. Reaction R09543. No gene is listed for this step.
(2) Malonyl-[acp] methyl ester => 3-Ketoglutaryl-[acp] methyl ester. Malonyl-[acp] methyl ester + Malonyl-[acyl-carrier protein] <=> 3-Ketoglutaryl-[acp] methyl ester + CO2 + Acyl-carrier protein (R10115, EC 2.3.1.179, 2.3.1.41). Catalysed by 3-oxoacyl-[acyl-carrier-protein] synthase I: MTP08_12850; 3-oxoacyl-[acyl-carrier-protein] synthase II: fabF (MTP08_11600), MTP08_13085, fabF (MTP08_13635).
(3) 3-Ketoglutaryl-[acp] methyl ester => 3-Hydroxyglutaryl-[acp] methyl ester. 3-Ketoglutaryl-[acp] methyl ester + NADPH + H+ <=> 3-Hydroxyglutaryl-[acp] methyl ester + NADP+ (R10116, EC 1.1.1.100). Catalysed by 3-oxoacyl-[acyl-carrier protein] reductase: fabG (MTP08_12845), fabG (MTP08_14240).
(4) 3-Hydroxyglutaryl-[acp] methyl ester => Enoylglutaryl-[acp] methyl ester. 3-Hydroxyglutaryl-[acp] methyl ester <=> Enoylglutaryl-[acp] methyl ester + H2O (R10117, EC 4.2.1.59). Catalysed by 3-hydroxyacyl-[acyl-carrier-protein] dehydratase: MTP08_13055.
(5) Enoylglutaryl-[acp] methyl ester => Glutaryl-[acp] methyl ester. Enoylglutaryl-[acp] methyl ester + NADPH + H+ <=> Glutaryl-[acp] methyl ester + NADP+ (R10118, EC 1.3.1.10). Catalysed by enoyl-[acyl-carrier protein] reductase I: MTP08_06670.
(6) Glutaryl-[acp] methyl ester => 3-Ketopimeloyl-[acp] methyl ester. Glutaryl-[acp] methyl ester + Malonyl-[acyl-carrier protein] <=> 3-Ketopimeloyl-[acp] methyl ester + CO2 + Acyl-carrier protein (R10119, EC 2.3.1.179, 2.3.1.41). Catalysed by 3-oxoacyl-[acyl-carrier-protein] synthase I: MTP08_12850; 3-oxoacyl-[acyl-carrier-protein] synthase II: fabF, MTP08_13085.
(7) 3-Ketopimeloyl-[acp] methyl ester => 3-Hydroxypimeloyl-[acp] methyl ester. 3-Ketopimeloyl-[acp] methyl ester + NADPH + H+ <=> 3-Hydroxypimeloyl-[acp] methyl ester + NADP+ (R10120, EC 1.1.1.100). Catalysed by 3-oxoacyl-[acyl-carrier protein] reductase: fabG.
(8) 3-Hydroxypimeloyl-[acp] methyl ester => Enoylpimeloyl-[acp] methyl ester. 3-Hydroxypimeloyl-[acp] methyl ester <=> Enoylpimeloyl-[acp] methyl ester + H2O (R10121, EC 4.2.1.59). Catalysed by 3-hydroxyacyl-[acyl-carrier-protein] dehydratase: MTP08_13055.
(9) Enoylpimeloyl-[acp] methyl ester => Pimeloyl-[acyl-carrier protein] methyl ester. Enoylpimeloyl-[acp] methyl ester + NADPH + H+ <=> Pimeloyl-[acyl-carrier protein] methyl ester + NADP+ (R10122, EC 1.3.1.10). Catalysed by enoyl-[acyl-carrier protein] reductase I: MTP08_06670.
(10) Pimeloyl-[acyl-carrier protein] methyl ester => Pimeloyl-[acyl-carrier protein]. Reaction R09725. No gene is listed for this step.

Menaquinone biosynthesis, chorismate (+ polyprenyl-PP) => menaquinol (module M00116, partly present):
(1) Chorismate <=> Isochorismate. Reaction R01717. No gene is listed for this step.
(2) Isochorismate => 2-Succinyl-5-enolpyruvyl-6-hydroxy-3-cyclohexene-1-carboxylate. Isochorismate + 2-Oxoglutarate <=> 2-Succinyl-5-enolpyruvyl-6-hydroxy-3-cyclohexene-1-carboxylate + CO2 (R08165, EC 2.2.1.9). Catalysed by 2-succinyl-5-enolpyruvyl-6-hydroxy-3-cyclohexene-1-carboxylate synthase: menD (MTP08_13195).
(3) 2-Succinyl-5-enolpyruvyl-6-hydroxy-3-cyclohexene-1-carboxylate => (1R,6R)-6-Hydroxy-2-succinylcyclohexa-2,4-diene-1-carboxylate. Reaction R08166. No gene is listed for this step.
(4) (1R,6R)-6-Hydroxy-2-succinylcyclohexa-2,4-diene-1-carboxylate => 2-Succinylbenzoate. 2-Succinylbenzoate + H2O <=> (1R,6R)-6-Hydroxy-2-succinylcyclohexa-2,4-diene-1-carboxylate (R04031, EC 4.2.1.113). Catalysed by o-succinylbenzoate synthase: MTP08_03365.
(5) 2-Succinylbenzoate => 2-Succinylbenzoyl-CoA. ATP + 2-Succinylbenzoate + CoA <=> AMP + Diphosphate + 2-Succinylbenzoyl-CoA (R04030, EC 6.2.1.26). Catalysed by o-succinylbenzoate---CoA ligase: MTP08_03995.
(6) 2-Succinylbenzoyl-CoA => 1,4-Dihydroxy-2-naphthoyl-CoA. 2-Succinylbenzoyl-CoA <=> 1,4-Dihydroxy-2-naphthoyl-CoA + H2O (R07263, EC 4.1.3.36). Catalysed by naphthoate synthase: MTP08_06820.
(7) 1,4-Dihydroxy-2-naphthoyl-CoA => 1,4-Dihydroxy-2-naphthoate. 1,4-Dihydroxy-2-naphthoyl-CoA + H2O <=> 1,4-Dihydroxy-2-naphthoate + CoA (R07262, EC 3.1.2.28). Catalysed by 1,4-dihydroxy-2-naphthoyl-CoA hydrolase: MTP08_04335.
(8) 1,4-Dihydroxy-2-naphthoate + all-trans-Polyprenyl diphosphate => Demethylmenaquinol. all-trans-Polyprenyl diphosphate + 1,4-Dihydroxy-2-naphthoate <=> Demethylmenaquinol + Diphosphate + CO2 (R10757, EC 2.5.1.74). Catalysed by 1,4-dihydroxy-2-naphthoate polyprenyltransferase: menA (MTP08_06805).
(9) Demethylmenaquinol => Menaquinol. Demethylmenaquinol + S-Adenosyl-L-methionine <=> Menaquinol + S-Adenosyl-L-homocysteine (R09736, EC 2.1.1.163). Catalysed by demethylmenaquinone methyltransferase / 2-methoxy-6-polyprenyl-1,4-benzoquinol methylase: ubiE (MTP08_08650).

Tetrahydrofolate biosynthesis, mediated by ribA and trpF, GTP => THF (module M00840, partly present):
(1) GTP => 2,5-Diamino-6-(5-phospho-D-ribosylamino)pyrimidin-4(3H)-one. Reaction R00425 (ribA, ribB), as in step 1 of module M00125.
(2) 2,5-Diamino-6-(5-phospho-D-ribosylamino)pyrimidin-4(3H)-one => Dihydroneopterin phosphate. Reaction R11072. No gene is listed for this step.
(3) Dihydroneopterin phosphate => 7,8-Dihydroneopterin. Reaction R04621. No gene is listed for this step.
(4) 7,8-Dihydroneopterin => 6-(Hydroxymethyl)-7,8-dihydropterin. 7,8-Dihydroneopterin <=> Glycolaldehyde + 6-(Hydroxymethyl)-7,8-dihydropterin (R03504, EC 4.1.2.25). Catalysed by 7,8-dihydroneopterin aldolase/epimerase/oxygenase: folB (MTP08_04100).
(5) 6-(Hydroxymethyl)-7,8-dihydropterin => 6-Hydroxymethyl-7,8-dihydropterin diphosphate. ATP + 6-(Hydroxymethyl)-7,8-dihydropterin <=> AMP + 6-Hydroxymethyl-7,8-dihydropterin diphosphate (R03503, EC 2.7.6.3). Catalysed by 2-amino-4-hydroxy-6-hydroxymethyldihydropteridine diphosphokinase: folK (MTP08_03230).
(6) From the product of step 4: 6-(Hydroxymethyl)-7,8-dihydropterin => Dihydropteroate. 6-(Hydroxymethyl)-7,8-dihydropterin + 4-Aminobenzoate <=> Dihydropteroate + H2O (R03066, EC 2.5.1.15). Catalysed by dihydropteroate synthase: folP (MTP08_09940).
(7) From the product of step 5: 6-Hydroxymethyl-7,8-dihydropterin diphosphate => Dihydropteroate. 6-Hydroxymethyl-7,8-dihydropterin diphosphate + 4-Aminobenzoate <=> Diphosphate + Dihydropteroate (R03067, EC 2.5.1.15). Catalysed by dihydropteroate synthase: folP.
(8) Dihydropteroate => Dihydrofolate. ATP + Dihydropteroate + L-Glutamate <=> ADP + Orthophosphate + Dihydrofolate (R02237, EC 6.3.2.12, 6.3.2.17). Catalysed by dihydrofolate synthase / folylpolyglutamate synthase: MTP08_00760.
(9) Dihydrofolate <=> Tetrahydrofolate. Tetrahydrofolate + NAD+ <=> Dihydrofolate + NADH + H+ (R00936, EC 1.5.1.3). Catalysed by dihydrofolate reductase: MTP08_02420. Alternatively: Tetrahydrofolate + NADP+ <=> Dihydrofolate + NADPH + H+ (R00939, EC 1.5.1.3). Catalysed by dihydrofolate reductase: MTP08_02420.

Pantothenate biosynthesis, valine/L-aspartate => pantothenate (module M00119, partly present):
(1) L-Valine <=> 3-Methyl-2-oxobutanoic acid. L-Valine + 2-Oxoglutarate <=> 3-Methyl-2-oxobutanoic acid + L-Glutamate (R01214, EC 2.6.1.42). Catalysed by branched-chain amino acid aminotransferase: MTP08_06680.
(2) 3-Methyl-2-oxobutanoic acid => 2-Dehydropantoate. 5,10-Methylenetetrahydrofolate + 3-Methyl-2-oxobutanoic acid + H2O <=> Tetrahydrofolate + 2-Dehydropantoate (R01226, EC 2.1.2.11). Catalysed by 3-methyl-2-oxobutanoate hydroxymethyltransferase: panB (MTP08_12980).
(3) 2-Dehydropantoate => (R)-Pantoate. Reaction R02472. No gene is listed for this step.
(4) New starting compound: L-Aspartate => beta-Alanine. L-Aspartate <=> beta-Alanine + CO2 (R00489, EC 4.1.1.11). Catalysed by aspartate 1-decarboxylase: MTP08_11030.
(5) (R)-Pantoate + beta-Alanine => Pantothenate. ATP + (R)-Pantoate + beta-Alanine <=> AMP + Diphosphate + Pantothenate (R02473, EC 6.3.2.1). Catalysed by pantoate--beta-alanine ligase: panC (MTP08_12325).

C1-unit interconversion, prokaryotes (module M00140, partly present):
(1) Tetrahydrofolate => 5,10-Methylenetetrahydrofolate. 5,10-Methylenetetrahydrofolate + Glycine + H2O <=> Tetrahydrofolate + L-Serine (R00945, EC 2.1.2.1). Catalysed by glycine hydroxymethyltransferase: MTP08_03685.
(2) 5,10-Methylenetetrahydrofolate <=> 5,10-Methenyltetrahydrofolate. 5,10-Methylenetetrahydrofolate + NADP+ <=> 5,10-Methenyltetrahydrofolate + NADPH (R01220, EC 1.5.1.5). Catalysed by methylenetetrahydrofolate dehydrogenase (NADP+) / methenyltetrahydrofolate cyclohydrolase: MTP08_13500.
(3) 5,10-Methenyltetrahydrofolate <=> 10-Formyltetrahydrofolate. 5,10-Methenyltetrahydrofolate + H2O <=> 10-Formyltetrahydrofolate + H+ (R01655, EC 3.5.4.9). Catalysed by methylenetetrahydrofolate dehydrogenase (NADP+) / methenyltetrahydrofolate cyclohydrolase: MTP08_13500.
(4) 10-Formyltetrahydrofolate => Tetrahydrofolate. Reaction R00943. No gene is listed for this step.

Further reactions:
- Thiamin monophosphate => Thiamin diphosphate. ATP + Thiamin monophosphate <=> ADP + Thiamin diphosphate (R00617, EC 2.7.4.16). Catalysed by thiamine-monophosphate kinase: thiL (MTP08_14000).
- 2-Methoxy-6-all-trans-polyprenyl-1,4-benzoquinol => 5-Methoxy-2-methyl-3-(all-trans-polyprenyl)benzene-1,4-diol. S-Adenosyl-L-methionine + 2-Methoxy-6-all-trans-polyprenyl-1,4-benzoquinol <=> S-Adenosyl-L-homocysteine + 5-Methoxy-2-methyl-3-(all-trans-polyprenyl)benzene-1,4-diol (R09737, EC 2.1.1.201). Catalysed by demethylmenaquinone methyltransferase / 2-methoxy-6-polyprenyl-1,4-benzoquinol methylase: ubiE.
- Cob(II)yrinate a,c diamide => Adenosyl cobyrinate a,c diamide. 2 ATP + 2 Cob(II)yrinate a,c diamide + [Reduced NADPH---hemoprotein reductase] <=> 2 Triphosphate + 2 Adenosyl cobyrinate a,c diamide + [Oxidized NADPH---hemoprotein reductase] (R12184, EC 2.5.1.17). Catalysed by cob(I)alamin adenosyltransferase: MTP08_09025.
- Coproporphyrin III => Fe-coproporphyrin III. Fe-coproporphyrin III + 2 H+ <=> Coproporphyrin III + Fe2+ (R11329, EC 4.99.1.9). Catalysed by protoporphyrin/coproporphyrin ferrochelatase: hemH.
- D-Fructose 6-phosphate => D-Mannose 6-phosphate. D-Mannose 6-phosphate <=> D-Fructose 6-phosphate (R00772, EC 5.3.1.8). Catalysed by mannose-6-phosphate isomerase: MTP08_09095.
- UDP-glucose => UDP-glucuronate. UDP-glucose + H2O + 2 NAD+ <=> UDP-glucuronate + 2 NADH + 2 H+ (R00286, EC 1.1.1.22). Catalysed by UDPglucose 6-dehydrogenase: MTP08_13220.
- L-Gulonate => L-Gulono-1,4-lactone. L-Gulono-1,4-lactone + H2O <=> L-Gulonate (R02933, EC 3.1.1.17). Catalysed by gluconolactonase: MTP08_04620.
- 2-Oxo-3-hydroxy-4-phosphobutanoate <=> O-Phospho-4-hydroxy-L-threonine. O-Phospho-4-hydroxy-L-threonine + 2-Oxoglutarate <=> 2-Oxo-3-hydroxy-4-phosphobutanoate + L-Glutamate (R05085, EC 2.6.1.52). Catalysed by phosphoserine aminotransferase: serC (MTP08_06455).
- 3-Amino-2-oxopropyl phosphate => Pyridoxine phosphate. 3-Amino-2-oxopropyl phosphate + 1-Deoxy-D-xylulose 5-phosphate <=> Pyridoxine phosphate + Orthophosphate + 2 H2O (R05838, EC 2.6.99.2). Catalysed by pyridoxine 5-phosphate synthase: MTP08_09355.
- Pyridoxine phosphate => Pyridoxal phosphate. Pyridoxine phosphate + Oxygen <=> Hydrogen peroxide + Pyridoxal phosphate (R00278, EC 1.4.3.5). Catalysed by pyridoxamine 5'-phosphate oxidase: pdxH (MTP08_11040).
- Thiamine => Thiamin diphosphate. ATP + Thiamine <=> AMP + Thiamin diphosphate (R00619, EC 2.7.6.2). Catalysed by thiamine pyrophosphokinase: MTP08_09020.
- L-Glutamine => Carbamoyl phosphate. 2 ATP + L-Glutamine + HCO3- + H2O <=> 2 ADP + Orthophosphate + L-Glutamate + Carbamoyl phosphate (R00575, EC 6.3.5.5). Catalysed by carbamoyl-phosphate synthase large subunit: carB (MTP08_07200); carbamoyl-phosphate synthase small subunit: MTP08_07210.
- Carbamoyl phosphate => N-Carbamoyl-L-aspartate. Carbamoyl phosphate + L-Aspartate <=> Orthophosphate + N-Carbamoyl-L-aspartate (R01397, EC 2.1.3.2). Catalysed by aspartate carbamoyltransferase catalytic subunit: MTP08_07215.
- N-Carbamoyl-L-aspartate => (S)-Dihydroorotate. (S)-Dihydroorotate + H2O <=> N-Carbamoyl-L-aspartate (R01993, EC 3.5.2.3). Catalysed by dihydroorotase: MTP08_02145.
- (S)-Dihydroorotate => Orotate. (S)-Dihydroorotate + Quinone <=> Orotate + Hydroquinone (R01868, EC 1.3.5.2). Catalysed by dihydroorotate dehydrogenase: MTP08_00630.
- Orotate + 5-Phospho-alpha-D-ribose 1-diphosphate => Orotidine 5'-phosphate. Orotidine 5'-phosphate + Diphosphate <=> Orotate + 5-Phospho-alpha-D-ribose 1-diphosphate (R01870, EC 2.4.2.10). Catalysed by uridine monophosphate synthetase: pyrF (MTP08_10985).
- Orotidine 5'-phosphate => UMP. Orotidine 5'-phosphate <=> UMP + CO2 (R00965, EC 4.1.1.23). Catalysed by uridine monophosphate synthetase: pyrF.
- 3-Aminopropanal => beta-Alanine. 3-Aminopropanal + NAD+ + H2O <=> beta-Alanine + NADH + H+ (R00904, EC 1.2.1.3). Catalysed by aldehyde dehydrogenase (NAD+): MTP08_04855.
- Chorismate => 4-Amino-4-deoxychorismate. Chorismate + L-Glutamine <=> 4-Amino-4-deoxychorismate + L-Glutamate (R01716, EC 2.6.1.85). Catalysed by para-aminobenzoate synthetase component I: MTP08_13875.
- 4-Amino-4-deoxychorismate => 4-Aminobenzoate. 4-Amino-4-deoxychorismate <=> 4-Aminobenzoate + Pyruvate (R05553, EC 4.1.3.38). Catalysed by 4-amino-4-deoxychorismate lyase: MTP08_13880.
- GTP => 7,8-Dihydroneopterin 3'-triphosphate. GTP + H2O <=> 7,8-Dihydroneopterin 3'-triphosphate + Formate (R00424, EC 3.5.4.16). Catalysed by GTP cyclohydrolase IA: folE (MTP08_12450).
- 7,8-Dihydroneopterin 3'-triphosphate => 6-Pyruvoyltetrahydropterin. 7,8-Dihydroneopterin 3'-triphosphate <=> 6-Pyruvoyltetrahydropterin + Triphosphate (R04286, EC 4.2.3.12). Catalysed by 6-pyruvoyltetrahydropterin/6-carboxytetrahydropterin synthase: queD (MTP08_03895).
- NAD+ => NADP+. ATP + NAD+ <=> ADP + NADP+ (R00104, EC 2.7.1.23). Catalysed by NAD+ kinase: MTP08_14115.
- Dihydrofolate <=> Folate. Dihydrofolate + NAD+ <=> Folate + NADH + H+ (R02235, EC 1.5.1.3). Catalysed by dihydrofolate reductase: MTP08_02420.
- Folate => Tetrahydrofolate. Tetrahydrofolate + 2 NAD+ <=> Folate + 2 NADH + 2 H+ (R00937, EC 1.5.1.3). Catalysed by dihydrofolate reductase: MTP08_02420.
- Tetrahydrofolate <=> THF-L-glutamate. ATP + Tetrahydrofolate + L-Glutamate <=> ADP + Orthophosphate + THF-L-glutamate (R00942, EC 6.3.2.17). Catalysed by dihydrofolate synthase / folylpolyglutamate synthase: MTP08_00760.
- Folate => Tetrahydrofolate. Tetrahydrofolate + 2 NADP+ <=> Folate + 2 NADPH + 2 H+ (R00940, EC 1.5.1.3). Catalysed by dihydrofolate reductase: MTP08_02420.
- Dihydrofolate <=> Folate. Dihydrofolate + NADP+ <=> Folate + NADPH + H+ (R02236, EC 1.5.1.3). Catalysed by dihydrofolate reductase: MTP08_02420.
- UDP-glucuronate <=> UDP-D-galacturonate (R01385, EC 5.1.3.6). Catalysed by UDP-glucuronate 4-epimerase: MTP08_13665.
- Enzyme N6-(dihydrolipoyl)lysine <=> Enzyme N6-(lipoyl)lysine. Enzyme N6-(dihydrolipoyl)lysine + NAD+ <=> Enzyme N6-(lipoyl)lysine + NADH + H+ (R07618, EC 1.8.1.4). Catalysed by dihydrolipoyl dehydrogenase: lpdA (MTP08_08275), lpdA (MTP08_08900).
- L-Methionine => S-Adenosyl-L-methionine. Orthophosphate + Diphosphate + S-Adenosyl-L-methionine <=> ATP + L-Methionine + H2O (R00177, EC 2.5.1.6). Catalysed by S-adenosylmethionine synthetase: metK (MTP08_12705).
- Nicotinamide => Nicotinate. Nicotinamide + H2O <=> Nicotinate + Ammonia (R01268, EC 3.5.1.19). Catalysed by nicotinamidase/pyrazinamidase: pncA (MTP08_06125).
- Nicotinate => Nicotinate D-ribonucleotide. Nicotinate D-ribonucleotide + Diphosphate + ADP + Orthophosphate <=> Nicotinate + 5-Phospho-alpha-D-ribose 1-diphosphate + ATP + H2O + H+ (R01724, EC 6.3.4.21). Catalysed by nicotinate phosphoribosyltransferase: pncB (MTP08_01280).
- Cob(I)alamin => Cobamide coenzyme. ATP + Cob(I)alamin <=> Triphosphate + Cobamide coenzyme (R01492, EC 2.5.1.17). Catalysed by cob(I)alamin adenosyltransferase: MTP08_09025.
- 3-(4-Hydroxyphenyl)pyruvate => Homogentisate. 3-(4-Hydroxyphenyl)pyruvate + Oxygen <=> Homogentisate + CO2 (R02521, EC 1.13.11.27). Catalysed by 4-hydroxyphenylpyruvate dioxygenase: hppD (MTP08_03190).
- L-Cysteine => [Enzyme]-S-sulfanylcysteine. [Enzyme]-cysteine + L-Cysteine <=> [Enzyme]-S-sulfanylcysteine + L-Alanine (R07460, EC 2.8.1.7). Catalysed by cysteine desulfurase: MTP08_11240.
- 7,8-Dihydrobiopterin => Tetrahydrobiopterin. Tetrahydrobiopterin + NADP+ <=> 7,8-Dihydrobiopterin + NADPH + H+ (R11765, EC 1.5.1.3). Catalysed by dihydrofolate reductase: MTP08_02420.
- THF-polyglutamate <=> THF-polyglutamate. ATP + THF-polyglutamate(n) + L-Glutamate <=> ADP + Orthophosphate + THF-polyglutamate(n+1) (R04241, EC 6.3.2.17). Catalysed by dihydrofolate synthase / folylpolyglutamate synthase: MTP08_00760.

Modules complete in this genome:
- Adenine ribonucleotide biosynthesis, IMP => ADP,ATP (M00049)
- Pyrimidine ribonucleotide biosynthesis, UMP => UDP/UTP,CDP/CTP (M00052)
- NAD biosynthesis, aspartate => quinolinate => NAD (M00115)
- Coenzyme A biosynthesis, pantothenate => CoA (M00120)
- Heme biosynthesis, plants and bacteria, glutamate => heme (M00121)
- Lipoic acid biosynthesis, plants and bacteria, octanoyl-ACP => dihydrolipoyl-E2/H (M00881)
